One subsystem of AGORA2 Enterococcus faecalis SF21521, a genome-scale metabolic model of Enterococcus faecalis SF21521, version 2.01: 20 reactions and 23 genes.

reaction | equation | compartment | EC | gene rule | PMID
acetaldehyde dehydrogenase (acetylating) | Acetaldehyde + CoA + NAD+ <=> Acetyl-CoA + H+ + NADH | cytosol | 1.2.1.10 | UMU_RS10455 or UMU_RS06860 | -
Acetyl-CoA:carbon-dioxide ligase (ADP-forming) | Acetyl-CoA + Carboxybiotin-carboxyl-carrier protein => Holocarboxylase (biotin covalent bound to Lys residue of apoC) + Malonyl-CoA | cytosol | 6.4.1.2 | UMU_RS15830 and UMU_RS15825 | -
Pyruvate-flavodoxin oxidoreductase (EC 1.2.7.-) | Acetyl-CoA + CO2 + Reduced ferredoxin <=> CoA + Oxidized ferredoxin + H+ + Pyruvate | cytosol | 1.2.7.1 | UMU_RS14280 or UMU_RS12615 | -
D-Lactate Dehydrogenase | D-lactate + NAD+ <=> H+ + NADH + Pyruvate | cytosol | 1.1.1.28 | UMU_RS20025 | -
pyruvate formate lyase | CoA + Pyruvate => Acetyl-CoA + Formate | cytosol | 2.3.1.54 | UMU_RS10400 or UMU_RS10395 | -
phosphotransacetylase | Acetyl-CoA + phosphate <=> Acetyl phosphate + CoA | cytosol | 2.3.1.8 | UMU_RS07105 | -
acetate kinase | Acetate + ATP <=> Acetyl phosphate + ADP | cytosol | 2.7.2.1 | UMU_RS12020 | -
alcohol dehydrogenase (glycerol) | D-Glyceraldehyde + H+ + NADH <=> Glycerol + NAD+ | cytosol | 1.1.1.1 | UMU_RS06860 or UMU_RS10500 | -
alcohol dehydrogenase (butanol) | butanol + NAD+ <=> Butanal + H+ + NADH | cytosol | 1.1.1.- | unknown gene and UMU_RS18615 | -
Dihydroxyacetone phosphotransferase | glycerone + Phosphoenolpyruvate => Dihydroxyacetone phosphate + Pyruvate | cytosol | 2.7.1.121 | UMU_RS09470 or UMU_RS09470 or UMU_RS09480 or UMU_RS09475 | -
Methylglyoxal Synthase | Dihydroxyacetone phosphate => methylglyoxal + phosphate | cytosol | 4.2.3.3 | UMU_RS07055 | -
Lactoylglutathione Lyase | Reduced glutathione + methylglyoxal => (R)-S-lactoylglutathionate(1-) | cytosol | 4.4.1.5 | UMU_RS08445 | -
Hydroxyacylglutathione Hydrolase | H2O + (R)-S-lactoylglutathionate(1-) => Reduced glutathione + H+ + D-lactate | cytosol | 3.1.2.6 | UMU_RS13650 | -
D-Lactate dehydrogenase irreversible | 2 Ferricytochrome c + D-lactate => 2 Ferrocytochrome C + 2 H+ + Pyruvate | cytosol | 1.1.2.4, 1.1.2.5 | UMU_RS20025 | -
D-lactate dehydrogenase | D-lactate + Ubiquinone-8 => Pyruvate + Ubiquinol-8 | cytosol | 1.1.2.4 | UMU_RS20025 | -
Lactaldehyde Dehydrogenase | H2O + (S)-lactaldehyde + NAD+ => 2 H+ + L-lactate + NADH | cytosol | 1.2.1.22 | UMU_RS18895 | -
L-Lactate dehydrogenase, irreversible | 2 Ferricytochrome c + L-lactate => 2 Ferrocytochrome C + 2 H+ + Pyruvate | cytosol | - | UMU_RS05590 or UMU_RS18900 | -
L-Lactate dehydrogenase (ubiquinone) | L-lactate + Ubiquinone-8 => Pyruvate + Ubiquinol-8 | cytosol | 1.1.2.3 | UMU_RS18900 or UMU_RS05590 | -
L-Lactate dehydrogenase (menaquinone) | L-lactate + Menaquinone 8 => Menaquinol 8 + Pyruvate | cytosol | 1.1.2.3 | UMU_RS18900 or UMU_RS05590 | -
Malic Enzyme (NADP) | L-malate + NADP+ => CO2 + NADPH + Pyruvate | cytosol | 1.1.1.40 | UMU_RS08770 | -

Subsystem: Pyruvate metabolism